AGORA2 Lactobacillus paracasei 32G: Fructose and mannose metabolism
Organism: Lactobacillus paracasei 32G
19 reactions and 41 genes.
Reactions are grouped by the subsystem they have in other AGORA2 strains.

- ATP + Erythritol <=> ADP + D-Erythritol 4-phosphate in the cytoplasm. ATP:erythritol 4-phosphotransferase, encoded by LCA32G_RS13105 or WP_003573925.1 or WP_003576588.1 or LCA32G_RS03395.
- ATP + L-fucose => ADP + L-Fucose 1-phosphate + H+ in the cytoplasm. Fucokinase (EC 2.7.1.52), encoded by WP_003567852.1 or LCA32G_RS07190 or LCA32G_RS13095 or WP_003565298.1.
- D-Mannitol 1-phosphate + NAD+ <=> D-Fructose 6-phosphate + H+ + NADH in the cytoplasm. mannitol-1-phosphate 5-dehydrogenase (EC 1.1.1.17), encoded by LCA32G_RS02440 or WP_042745875.1 or LCA32G_RS14785 or WP_003573553.1 or LCA32G_RS14785 or WP_042745875.1 or LCA32G_RS02440 or WP_003573553.1.
- ADP + D-Fructose 6-phosphate <=> AMP + D-Fructose 1,6-bisphosphate + H+ in the cytoplasm. ADP:D-fructose-6-phosphate 1-phosphotransferase, encoded by LCA32G_RS02085 or WP_003573419.1.
- D-Fructose 6-phosphate + ITP(3-) <=> D-Fructose 1,6-bisphosphate + H+ + IDP(3-) in the cytoplasm. ITP:D-fructose-6-phosphate 1-phosphotransferase, encoded by LCA32G_RS06485.
- D-Fructose 6-phosphate + phosphate => Acetyl phosphate + D-Erythrose 4-phosphate + H2O in the cytoplasm. D-Fructose-6-phosphate D-erythrose-4-phosphate-lyase (EC 4.1.2.22), encoded by LCA32G_RS13630 or LCA32G_RS00930.
- D-Mannose 6-phosphate <=> D-Fructose 6-phosphate in the cytoplasm. Mannose-6-Phosphate Isomerase (EC 5.3.1.8), encoded by LCA32G_RS01895 or WP_042745715.1.
- NAD+ + D-Sorbitol 6-phosphate <=> D-Fructose 6-phosphate + H+ + NADH in the cytoplasm. sorbitol-6-phosphate dehydrogenase (EC 1.1.1.140), encoded by WP_003568026.1 or WP_003568026.1.
- D-Fructose 6-phosphate + UTP => D-Fructose 1,6-bisphosphate + H+ + UDP in the cytoplasm. UTP:D-Fructose-6-Phosphate 1-Phosphotransferase, encoded by LCA32G_RS06485.
- H2O + mannotriose (beta-1,4) <=> D-Galactose + Melibiose in the cytoplasm. Alpha-galactosidase (EC 3.2.1.22), encoded by LCA32G_RS04960 or LCA32G_RS05360 or LCA32G_RS08975 or WP_003574333.1 or LCA32G_RS03930 or LCA32G_RS06355.
- D-Mannose 1-phosphate <=> D-Mannose 6-phosphate in the cytoplasm. Phosphomannomutase (EC 5.4.2.8), encoded by WP_003569553.1 or LCA32G_RS04930 or WP_003569555.1 or LCA32G_RS04935.
- L-Rhamnulose 1-phosphate <=> Dihydroxyacetone phosphate + (S)-lactaldehyde in the cytoplasm. Rhamnulose-1-phosphate aldolase (EC 4.1.2.19), encoded by LCA32G_RS00930 or LCA32G_RS13630.
- D-Fructose 1-phosphate <=> Dihydroxyacetone phosphate + D-Glyceraldehyde in the cytoplasm. D-Fructose 1-Phosphate D-Glyceraldehyde-3-Phosphate-Lyase (EC 4.1.2.13), encoded by LCA32G_RS13740 or LCA32G_RS01220 or LCA32G_RS13360 or LCA32G_RS02680 or LCA32G_RS02155.
- NAD+ + D-glucitol => D-Fructose + H+ + NADH in the cytoplasm. D-Sorbitol Dehydrogenase (D-Fructose Producing) (EC 1.1.1.14, 1.1.1.15), encoded by LCA32G_RS13585.
- ATP + D-Fructose => ADP + D-Fructose 6-phosphate + H+ in the cytoplasm. Hexokinase (D-Fructose:ATP) (EC 2.7.1.1, 2.7.1.4), no gene assigned.
- ATP + D-Fructose => ADP + D-Fructose 1-phosphate + H+ in the cytoplasm. Ketohexokinase (EC 2.7.1.3), encoded by LCA32G_RS09740.
- D-glucose <=> D-Fructose in the cytoplasm. xylose isomerase (EC 5.3.1.5), encoded by LCA32G_RS05850 or WP_003574512.1.
- H2O + NAD+ + Salicylaldehyde <=> 2 H+ + NADH + Salicylic acid, o-Hydroxybenzoic acid in the cytoplasm. salicylaldehyde:NAD+ oxidoreductase, encoded by LCA32G_RS00585 or WP_003572979.1.
- D-Tagatose 6-phosphate + UTP <=> H+ + D-Tagatose 1,6-biphosphate + UDP in the cytoplasm. UTP:D-Tagatose 6-phosphate 1-phosphotransferase, encoded by LCA32G_RS06485.